Central Metabolism in Butyricimonas synergistica DSM 23225
Subsystem of EMBL GEMs Butyricimonas synergistica DSM 23225, a genome-scale metabolic model of Butyricimonas synergistica DSM 23225. It holds 4 reactions and 6 genes.
The model file names no subsystems; reactions are grouped by the subsystem or pathway that their identifiers have in BiGG, VMH, KEGG or MetaCyc, so a group may be only a fragment of its pathway.

reaction | equation | compartment | EC | gene rule | PMID
Fumarate reductase / succinate dehydrogenase (irreversible) (periplasmic, membrane potential dissipating) | Menaquinone 8 [cytosol] + Succinate [cytosol] + 2 H+ [periplasm] -> Fumarate [cytosol] + 2 H+ [cytosol] + Menaquinol 8 [cytosol] | several | - | WP_018338576.1 and WP_018338577.1 and WP_018338578.1 | -
Glycerol-3-phosphate dehydrogenase (FAD) | FAD + Glycerol 3-phosphate -> Dihydroxyacetone phosphate + FADH2 | cytosol | 1.1.99.5 | WP_018337474.1 | -
Inositol 2-dehydrogenase | Myo-Inositol + NAD+ -> H+ + NADH + 2-Inosose | cytosol | 1.1.1.18 | WP_026207238.1 | -
Pyruvate,phosphate dikinase. | ATP + Phosphate + Pyruvate -> AMP + H+ + Phosphoenolpyruvate + Diphosphate | cytosol | 2.7.9.1 | WP_018338392.1 | -